N-glycan metabolism in Homo sapiens (part 1 of 2)
Subsystem of ecModel_batch (SysBioChalmers/EnzymeConstrained_humanModels), a genome-scale metabolic model of Homo sapiens. It holds 194 reactions and 64 genes.

- 0.1 dolichyl-phosphate-D-mannose + 0.1 G00006 → 0.1 dolichyl-phosphate + H+ + 0.1 (Alpha-D-Mannosyl)5-Beta-D-Mannosyl-Diacetylchitobiosyldiphosphodolichol, Human Liver Homolog in the endoplasmic reticulum. Dolichol-Phosphate Phosphohydrolase, Human (Liver) (EC 3.1.3.51), no gene assigned.
- dolichyl-phosphate [endoplasmic reticulum] + H2O [endoplasmic reticulum] + 5.0875e-08 prot_Q5BKT4 [extracellular] → dolichol [endoplasmic reticulum] + Pi [endoplasmic reticulum]. (No1), encoded by ALG10.
- dolichyl-phosphate [endoplasmic reticulum] + UDP-glucose [endoplasmic reticulum] + 3.858e-06 prot_Q9Y673 [extracellular] → dolichyl-D-glucosyl-phosphate [endoplasmic reticulum] + UDP [endoplasmic reticulum]. (No1), encoded by ALG5.
- dolichyl-D-glucosyl-phosphate [endoplasmic reticulum] + G00007 [endoplasmic reticulum] + 5.0875e-08 prot_Q9Y672 [extracellular] → dolichyl-phosphate [endoplasmic reticulum] + G10598 [endoplasmic reticulum]. (No1), encoded by ALG6.
- dolichyl-D-glucosyl-phosphate [endoplasmic reticulum] + G10598 [endoplasmic reticulum] + 5.0875e-08 prot_Q9BVK2 [extracellular] → dolichyl-phosphate [endoplasmic reticulum] + G10599 [endoplasmic reticulum] + 10 H+ [endoplasmic reticulum]. (No1), encoded by ALG8.
- dolichyl-D-glucosyl-phosphate + G10599 → pmet_HMR_7281 in the endoplasmic reticulum. (arm), encoded by ALG10 or ALG10B.
- 5.0875e-08 prot_Q5BKT4 [extracellular] + pmet_HMR_7281 [endoplasmic reticulum] → (Glc)3 (GlcNAc)2 (Man)9 (PP-Dol)1 [endoplasmic reticulum] + dolichyl-phosphate [endoplasmic reticulum] + 10 H+ [endoplasmic reticulum]. (No1), encoded by ALG10.
- (Glc)3 (GlcNAc)2 (Man)9 (PP-Dol)1 + L-asparagine → pmet_HMR_7285 in the endoplasmic reticulum. (arm), encoded by (RPN2 and DAD1 and STT3A and RPN1 and DDOST) or (TUSC3 and RPN2 and DAD1 and STT3B and RPN1 and DDOST).
- pmet_HMR_7285 [endoplasmic reticulum] + 0.024172 prot_P04843 [extracellular] + 0.024172 prot_P04844 [extracellular] + 0.024172 prot_P39656 [extracellular] + 0.024172 prot_P46977 [extracellular] + 0.024172 prot_P61803 [extracellular] → (alpha-D-Glucosyl)3-(alpha-D-mannosyl)8-beta-D-mannosyl-diacetylchitobiosyl-L-asparagine (protein) [endoplasmic reticulum] + dolichyl-diphosphate [endoplasmic reticulum]. (No1), encoded by RPN2 and DAD1 and STT3A and RPN1 and DDOST.
- (alpha-D-Glucosyl)3-(alpha-D-mannosyl)8-beta-D-mannosyl-diacetylchitobiosyl-L-asparagine (protein) [endoplasmic reticulum] + H2O [endoplasmic reticulum] + 1.9157e-07 prot_Q13724 [extracellular] → (alpha-D-Glucosyl)2-(alpha-D-mannosyl)8-beta-D-mannosyl-diacetylchitobiosyl-L-asparagine (protein) [endoplasmic reticulum] + glucose [endoplasmic reticulum]. (No1), encoded by MOGS.
- (alpha-D-Glucosyl)2-(alpha-D-mannosyl)8-beta-D-mannosyl-diacetylchitobiosyl-L-asparagine (protein) [endoplasmic reticulum] + H2O [endoplasmic reticulum] + 5.0148e-05 prot_Q14697 [extracellular] → (alpha-D-Glucosyl)-(alpha-D-mannosyl)8-beta-D-mannosyl-diacetylchitobiosyl-L-asparagine (protein) [endoplasmic reticulum] + glucose [endoplasmic reticulum]. (No1), encoded by GANAB.
- (alpha-D-Glucosyl)-(alpha-D-mannosyl)8-beta-D-mannosyl-diacetylchitobiosyl-L-asparagine (protein) + H2O → glucosyl-(alpha-D-mannosyl)7-beta-D-mannosyl-diacetylchitobiosyl-L-asparagine, isoform C (protein) + mannose in the endoplasmic reticulum. HMR_7288, no gene assigned.
- glucosyl-(alpha-D-mannosyl)7-beta-D-mannosyl-diacetylchitobiosyl-L-asparagine, isoform C (protein) + H2O → pmet_HMR_7291 in the endoplasmic reticulum. (arm), encoded by MAN1A1 or MAN1B1 or MAN1A2.
- 7.5075e-05 prot_P33908 [extracellular] + pmet_HMR_7291 [endoplasmic reticulum] → glucosyl-(alpha-D-mannosyl)6-beta-D-mannosyl-diacetylchitobiosyl-L-asparagine (protein) [endoplasmic reticulum] + mannose [endoplasmic reticulum]. (No1), encoded by MAN1A1.
- 7.5075e-05 prot_Q9UKM7 [extracellular] + pmet_HMR_7291 [endoplasmic reticulum] → glucosyl-(alpha-D-mannosyl)6-beta-D-mannosyl-diacetylchitobiosyl-L-asparagine (protein) [endoplasmic reticulum] + mannose [endoplasmic reticulum]. (No2), encoded by MAN1B1.
- 7.5075e-05 prot_O60476 [extracellular] + pmet_HMR_7291 [endoplasmic reticulum] → glucosyl-(alpha-D-mannosyl)6-beta-D-mannosyl-diacetylchitobiosyl-L-asparagine (protein) [endoplasmic reticulum] + mannose [endoplasmic reticulum]. (No3), encoded by MAN1A2.
- (alpha-D-Glucosyl)-(alpha-D-mannosyl)8-beta-D-mannosyl-diacetylchitobiosyl-L-asparagine (protein) + H2O → (alpha-D-mannosyl)8-beta-D-mannosyl-diacetylchitobiosyl-L-asparagine (protein) + glucose in the endoplasmic reticulum. HMR_7290, no gene assigned.
- (alpha-D-mannosyl)8-beta-D-mannosyl-diacetylchitobiosyl-L-asparagine (protein) + H2O → pmet_HMR_7293 in the endoplasmic reticulum. (arm), encoded by MAN1A1 or MAN1B1 or MAN1A2.
- 7.5075e-05 prot_P33908 [extracellular] + pmet_HMR_7293 [endoplasmic reticulum] → (alpha-D-mannosyl)7-beta-D-mannosyl-diacetylchitobiosyl-L-asparagine, isoform B (protein) [endoplasmic reticulum] + mannose [endoplasmic reticulum]. (No1), encoded by MAN1A1.
- 7.5075e-05 prot_Q9UKM7 [extracellular] + pmet_HMR_7293 [endoplasmic reticulum] → (alpha-D-mannosyl)7-beta-D-mannosyl-diacetylchitobiosyl-L-asparagine, isoform B (protein) [endoplasmic reticulum] + mannose [endoplasmic reticulum]. (No2), encoded by MAN1B1.
- 7.5075e-05 prot_O60476 [extracellular] + pmet_HMR_7293 [endoplasmic reticulum] → (alpha-D-mannosyl)7-beta-D-mannosyl-diacetylchitobiosyl-L-asparagine, isoform B (protein) [endoplasmic reticulum] + mannose [endoplasmic reticulum]. (No3), encoded by MAN1A2.
- (alpha-D-Glucosyl)-(alpha-D-mannosyl)8-beta-D-mannosyl-diacetylchitobiosyl-L-asparagine (protein) + H2O → pmet_HMR_7289 in the endoplasmic reticulum. (arm), encoded by MAN1A1 or MAN1B1 or MAN1A2.
- pmet_HMR_7289 [endoplasmic reticulum] + 7.5075e-05 prot_P33908 [extracellular] → glucosyl-(alpha-D-mannosyl)7-beta-D-mannosyl-diacetylchitobiosyl-L-asparagine, isoform B (protein) [endoplasmic reticulum] + mannose [endoplasmic reticulum]. (No1), encoded by MAN1A1.
- pmet_HMR_7289 [endoplasmic reticulum] + 7.5075e-05 prot_Q9UKM7 [extracellular] → glucosyl-(alpha-D-mannosyl)7-beta-D-mannosyl-diacetylchitobiosyl-L-asparagine, isoform B (protein) [endoplasmic reticulum] + mannose [endoplasmic reticulum]. (No2), encoded by MAN1B1.
- pmet_HMR_7289 [endoplasmic reticulum] + 7.5075e-05 prot_O60476 [extracellular] → glucosyl-(alpha-D-mannosyl)7-beta-D-mannosyl-diacetylchitobiosyl-L-asparagine, isoform B (protein) [endoplasmic reticulum] + mannose [endoplasmic reticulum]. (No3), encoded by MAN1A2.
- dolichyl-diphosphate [endoplasmic reticulum] + H2O [endoplasmic reticulum] + 1.1574e-06 prot_Q86YN1 [extracellular] → dolichyl-phosphate [endoplasmic reticulum] + Pi [endoplasmic reticulum]. (No1), encoded by DOLPP1.
- pmet_HMR_7285 [endoplasmic reticulum] + 0.024172 prot_P04843 [extracellular] + 0.024172 prot_P04844 [extracellular] + 0.024172 prot_P39656 [extracellular] + 0.024172 prot_P61803 [extracellular] + 0.024172 prot_Q13454 [extracellular] + 0.024172 prot_Q8TCJ2 [extracellular] → (alpha-D-Glucosyl)3-(alpha-D-mannosyl)8-beta-D-mannosyl-diacetylchitobiosyl-L-asparagine (protein) [endoplasmic reticulum] + dolichyl-diphosphate [endoplasmic reticulum]. (No2), encoded by TUSC3 and RPN2 and DAD1 and STT3B and RPN1 and DDOST.
- pmet_HMR_7281 [endoplasmic reticulum] + 5.0875e-08 prot_Q5I7T1 [extracellular] → (Glc)3 (GlcNAc)2 (Man)9 (PP-Dol)1 [endoplasmic reticulum] + dolichyl-phosphate [endoplasmic reticulum] + 10 H+ [endoplasmic reticulum]. (No2), encoded by ALG10B.
- 0.1 dolichyl-D-glucosyl-phosphate [endoplasmic reticulum] + 0.1 G10599 [endoplasmic reticulum] + 5.0875e-08 prot_Q9BVK2 [extracellular] → 0.1 (Glc)3 (GlcNAc)2 (Man)9 (PP-Dol)1 [endoplasmic reticulum] + 0.1 dolichyl-phosphate [endoplasmic reticulum] + H+ [endoplasmic reticulum]. Dolichyl-Phosphate-Glucose-Glycolipid Alpha-Glucosyltransferase (Liver) (No1), encoded by ALG8.
- 0.1 dolichyl-D-glucosyl-phosphate [endoplasmic reticulum] + 0.1 G10598 [endoplasmic reticulum] + 5.0875e-08 prot_Q9Y672 [extracellular] → 0.1 dolichyl-phosphate [endoplasmic reticulum] + 0.1 G10599 [endoplasmic reticulum] + H+ [endoplasmic reticulum]. Dolichyl-Phosphate-Glucose-Glycolipid Alpha-Glucosyltransferase (Liver) (No1), encoded by ALG6.
- 0.1 dolichyl-phosphate-D-mannose [endoplasmic reticulum] + 0.1 (Alpha-D-Mannosyl)5-Beta-D-Mannosyl-Diacetylchitobiosyldiphosphodolichol, Human Liver Homolog [endoplasmic reticulum] + 95.7854 prot_O60762 [extracellular] + 95.7854 prot_O94777 [extracellular] + 95.7854 prot_Q9P2X0 [extracellular] → 0.1 dolichyl-phosphate [endoplasmic reticulum] + H+ [endoplasmic reticulum] + 0.1 (Alpha-D-Mannosyl)6-Beta-D-Mannosyl-Diacetylchitobiosyldiphosphodolichol, Human Liver Homolog [endoplasmic reticulum]. Dolichyl-Phosphate D-Mannosyltransferase (Liver) (No1), encoded by DPM1 and DPM2 and DPM3.
- 0.1 dolichyl-phosphate-D-mannose [endoplasmic reticulum] + 0.1 (Alpha-D-Mannosyl)6-Beta-D-Mannosyl-Diacetylchitobiosyldiphosphodolichol, Human Liver Homolog [endoplasmic reticulum] + 5.0875e-08 prot_Q92685 [extracellular] → 0.1 dolichyl-phosphate [endoplasmic reticulum] + H+ [endoplasmic reticulum] + 0.1 (Alpha-D-Mannosyl)7-Beta-D-Mannosyl-Diacetylchitobiosyldiphosphodolichol, Human Liver Homolog [endoplasmic reticulum]. Dolichyl-Phosphate-Mannose-Glycolipid Alpha-Mannosyltransferase (Liver) (No1), encoded by ALG3.
- CTP [cytosol] + dolichol [cytosol] + 0.0044803 prot_Q9UPQ8 [extracellular] → CDP [cytosol] + dolichyl-phosphate [cytosol]. (No1), encoded by DOLK.
- dolichyl-phosphate [cytosol] + UDP-N-acetylglucosamine [cytosol] + 0.00017921 prot_Q9H3H5 [extracellular] → N-acetyl-D-glucosaminyldiphosphodolichol [cytosol] + UMP [cytosol]. (No1), encoded by DPAGT1.
- N-acetyl-D-glucosaminyldiphosphodolichol + UDP-N-acetylglucosamine → pmet_HMR_7265 in the cytosol. (arm), encoded by ALG13 or ALG14.
- pmet_HMR_7265 [cytosol] + 8.25e-06 prot_Q9NP73 [extracellular] → N,N-chitobiosyldiphosphodolichol [cytosol] + UDP [cytosol]. (No1), encoded by ALG13.
- GDP-mannose [cytosol] + N,N-chitobiosyldiphosphodolichol [cytosol] + 95.7854 prot_Q9BT22 [extracellular] → beta-D-mannosyldiacetylchitobiosyldiphosphodolichol [cytosol] + GDP [cytosol]. (No1), encoded by ALG1.
- beta-D-mannosyldiacetylchitobiosyldiphosphodolichol [cytosol] + GDP-mannose [cytosol] + 95.7854 prot_Q9H553 [extracellular] → alpha-D-mannosyl-beta-D-mannosyl-diacetylchitobiosyldiphosphodolichol [cytosol] + GDP [cytosol]. (No1), encoded by ALG2.
- alpha-D-mannosyl-beta-D-mannosyl-diacetylchitobiosyldiphosphodolichol [cytosol] + GDP-mannose [cytosol] + 95.7854 prot_Q9H553 [extracellular] → G00005 [cytosol] + GDP [cytosol]. (No1), encoded by ALG2.
- G00005 [cytosol] + GDP-mannose [cytosol] + 95.7854 prot_Q2TAA5 [extracellular] → G10526 [cytosol] + GDP [cytosol]. (No1), encoded by ALG11.
- G10526 [cytosol] + GDP-mannose [cytosol] + 95.7854 prot_Q2TAA5 [extracellular] → G00006 [cytosol] + GDP [cytosol]. (No1), encoded by ALG11.
- 0.1 beta-D-mannosyldiacetylchitobiosyldiphosphodolichol [cytosol] + GDP-mannose [cytosol] + 95.7854 prot_Q9H553 [extracellular] → 0.1 alpha-D-mannosyl-beta-D-mannosyl-diacetylchitobiosyldiphosphodolichol [cytosol] + GDP [cytosol] + H+ [cytosol]. Glycolipid 1, 3-Alpha-D-Mannosyltransferase (Liver) (No1), encoded by ALG2.
- GDP-mannose [cytosol] + 0.1 N,N-chitobiosyldiphosphodolichol [cytosol] + 95.7854 prot_Q9BT22 [extracellular] → 0.1 beta-D-mannosyldiacetylchitobiosyldiphosphodolichol [cytosol] + GDP [cytosol] + H+ [cytosol]. GDPmannose:Chitobiosyldiphosphodolichol Beta-D-Mannosyltransferase (Liver) (No1), encoded by ALG1.
- pmet_HMR_7265 [cytosol] + 8.25e-06 prot_Q96F25 [extracellular] → N,N-chitobiosyldiphosphodolichol [cytosol] + UDP [cytosol]. (No2), encoded by ALG14.
- dolichyl-phosphate [cytosol] + GDP-mannose [cytosol] + 95.7854 prot_O60762 [extracellular] + 95.7854 prot_O94777 [extracellular] + 95.7854 prot_Q9P2X0 [extracellular] → dolichyl-phosphate-D-mannose [cytosol] + GDP [cytosol]. (No1), encoded by DPM1 and DPM2 and DPM3.
- dolichyl-phosphate [cytosol] + UDP-glucose [cytosol] + 3.858e-06 prot_Q9Y673 [extracellular] → UDP [cytosol] + dolichyl-D-glucosyl-phosphate [cytosol]. UDPglucose:Dolichyl-Phosphate Beta-D-Glucosyltransferase (Liver) (No1), encoded by ALG5.
- dolichyl-phosphate-D-mannose [endoplasmic reticulum] + G00006 [endoplasmic reticulum] + 5.0875e-08 prot_Q92685 [extracellular] → dolichyl-phosphate [endoplasmic reticulum] + G10595 [endoplasmic reticulum]. (No1), encoded by ALG3.
- dolichyl-phosphate-D-mannose [endoplasmic reticulum] + G10595 [endoplasmic reticulum] + 5.0875e-08 prot_Q9H6U8 [extracellular] → dolichyl-phosphate [endoplasmic reticulum] + G10596 [endoplasmic reticulum]. (No1), encoded by ALG9.
- dolichyl-phosphate-D-mannose [endoplasmic reticulum] + G10596 [endoplasmic reticulum] + 5.0875e-08 prot_Q9BV10 [extracellular] → dolichyl-phosphate [endoplasmic reticulum] + G10597 [endoplasmic reticulum]. (No1), encoded by ALG12.
- dolichyl-phosphate-D-mannose [endoplasmic reticulum] + G10597 [endoplasmic reticulum] + 5.0875e-08 prot_Q9H6U8 [extracellular] → dolichyl-phosphate [endoplasmic reticulum] + G00007 [endoplasmic reticulum]. (No1), encoded by ALG9.
- (alpha-D-mannosyl)8-beta-D-mannosyl-diacetylchitobiosyl-L-asparagine (protein) + H2O → pmet_HMR_7308 in the Golgi apparatus. (arm), encoded by MAN1A1 or MAN1B1 or MAN1A2.
- 7.5075e-05 prot_P33908 [extracellular] + pmet_HMR_7308 [Golgi apparatus] → (alpha-D-mannosyl)7-beta-D-mannosyl-diacetylchitobiosyl-L-asparagine, isoform A (protein) [Golgi apparatus] + mannose [Golgi apparatus]. (No1), encoded by MAN1A1.
- (alpha-D-mannosyl)7-beta-D-mannosyl-diacetylchitobiosyl-L-asparagine, isoform A (protein) + H2O → pmet_HMR_7310 in the Golgi apparatus. (arm), encoded by MAN1A1 or MAN1B1 or MAN1A2.
- 7.5075e-05 prot_P33908 [extracellular] + pmet_HMR_7310 [Golgi apparatus] → (alpha-D-mannosyl)6-beta-D-mannosyl-diacetylchitobiosyl-L-asparagine (protein) (A) [Golgi apparatus] + mannose [Golgi apparatus]. (No1), encoded by MAN1A1.
- (alpha-D-mannosyl)6-beta-D-mannosyl-diacetylchitobiosyl-L-asparagine (protein) (A) + H2O → pmet_HMR_7315 in the Golgi apparatus. (arm), encoded by MAN1A1 or MAN1B1 or MAN1A2.
- 7.5075e-05 prot_P33908 [extracellular] + pmet_HMR_7315 [Golgi apparatus] → (alpha-D-mannosyl)5-beta-D-mannosyl-diacetylchitobiosyl-L-asparagine (protein) (C) [Golgi apparatus] + mannose [Golgi apparatus]. (No1), encoded by MAN1A1.
- (alpha-D-mannosyl)5-beta-D-mannosyl-diacetylchitobiosyl-L-asparagine (protein) (C) + H2O → pmet_HMR_7320 in the Golgi apparatus. (arm), encoded by MAN1A1 or MAN1B1 or MAN1A2.
- 7.5075e-05 prot_P33908 [extracellular] + pmet_HMR_7320 [Golgi apparatus] → (alpha-D-mannosyl)4-beta-D-mannosyl-diacetylchitobiosyl-L-asparagine (protein) [Golgi apparatus] + mannose [Golgi apparatus]. (No1), encoded by MAN1A1.
- (alpha-D-mannosyl)4-beta-D-mannosyl-diacetylchitobiosyl-L-asparagine (protein) [Golgi apparatus] + UDP-N-acetylglucosamine [Golgi apparatus] + 0.00044516 prot_P26572 [extracellular] → H+ [Golgi apparatus] + nm4masn [Golgi apparatus] + UDP [Golgi apparatus]. (No1), encoded by MGAT1.
- 2 H2O + nm4masn → pmet_HMR_7324 in the Golgi apparatus. (arm), encoded by MAN2A1 or MAN2A2.
- pmet_HMR_7324 [Golgi apparatus] + 5.9481e-05 prot_Q16706 [extracellular] → 2 mannose [Golgi apparatus] + nm2masn [Golgi apparatus]. (No1), encoded by MAN2A1.
- nm2masn [Golgi apparatus] + UDP-N-acetylglucosamine [Golgi apparatus] + 1.4881e-05 prot_Q10469 [extracellular] → H+ [Golgi apparatus] + n2m2masn [Golgi apparatus] + UDP [Golgi apparatus]. (No1), encoded by MGAT2.
- n2m2masn [Golgi apparatus] + UDP-N-acetylglucosamine [Golgi apparatus] + 6.3131 prot_Q09327 [extracellular] → H+ [Golgi apparatus] + n2m2nmasn [Golgi apparatus] + UDP [Golgi apparatus]. (No1), encoded by MGAT3.
- n2m2masn + UDP-N-acetylglucosamine → pmet_HMR_7327 in the Golgi apparatus. (arm), encoded by MGAT4A or MGAT4B.
- pmet_HMR_7327 [Golgi apparatus] + 0.00016395 prot_Q9UM21 [extracellular] → G00020 [Golgi apparatus] + UDP [Golgi apparatus]. (No1), encoded by MGAT4A.
- G00020 [Golgi apparatus] + UDP-N-acetylglucosamine [Golgi apparatus] + 1.3774e-06 prot_Q09328 [extracellular] → G00021 [Golgi apparatus] + UDP [Golgi apparatus]. (No1), encoded by MGAT5.
- pmet_HMR_7327 [Golgi apparatus] + 0.00016395 prot_Q9UQ53 [extracellular] → G00020 [Golgi apparatus] + UDP [Golgi apparatus]. (No2), encoded by MGAT4B.
- GDP-L-fucose [Golgi apparatus] + n2m2masn [Golgi apparatus] + 0.00061728 prot_Q9BYC5 [extracellular] → fn2m2masn [Golgi apparatus] + GDP [Golgi apparatus] + H+ [Golgi apparatus]. (No1), encoded by FUT8.
- fn2m2masn + 2 UDP-galactose → pmet_HMR_7333 in the Golgi apparatus. (arm), encoded by B4GALT1 or B4GALT2 or B4GALT5 or B4GALT3.
- 1.0923e-07 prot_P15291 [extracellular] + pmet_HMR_7333 [Golgi apparatus] → 2 H+ [Golgi apparatus] + l2fn2m2masn [Golgi apparatus] + 2 UDP [Golgi apparatus]. (No1), encoded by B4GALT1.
- 2 CMP-N-acetylneuraminate [Golgi apparatus] + l2fn2m2masn [Golgi apparatus] + 0.00094162 prot_P15907 [extracellular] → 2 CMP [Golgi apparatus] + 2 H+ [Golgi apparatus] + PA6 [Golgi apparatus]. (No1), encoded by ST6GAL1.
- 1.0923e-07 prot_O60909 [extracellular] + pmet_HMR_7333 [Golgi apparatus] → 2 H+ [Golgi apparatus] + l2fn2m2masn [Golgi apparatus] + 2 UDP [Golgi apparatus]. (No2), encoded by B4GALT2.
- 1.0923e-07 prot_O43286 [extracellular] + pmet_HMR_7333 [Golgi apparatus] → 2 H+ [Golgi apparatus] + l2fn2m2masn [Golgi apparatus] + 2 UDP [Golgi apparatus]. (No3), encoded by B4GALT5.
- pmet_HMR_7333 [Golgi apparatus] + 1.0923e-07 prot_O60512 [extracellular] → 2 H+ [Golgi apparatus] + l2fn2m2masn [Golgi apparatus] + 2 UDP [Golgi apparatus]. (No4), encoded by B4GALT3.
- n2m2masn + UDP-N-acetylglucosamine → pmet_HMR_8693 in the Golgi apparatus. (arm), encoded by MGAT4A or MGAT4B.
- 0.00016395 prot_Q9UM21 [extracellular] + pmet_HMR_8693 [Golgi apparatus] → H+ [Golgi apparatus] + n3m2masn [Golgi apparatus] + UDP [Golgi apparatus]. (No1), encoded by MGAT4A.
- n3m2masn [Golgi apparatus] + UDP-N-acetylglucosamine [Golgi apparatus] + 1.3774e-06 prot_Q09328 [extracellular] → H+ [Golgi apparatus] + n4m2masn [Golgi apparatus] + UDP [Golgi apparatus]. (No1), encoded by MGAT5.
- 0.00016395 prot_Q9UQ53 [extracellular] + pmet_HMR_8693 [Golgi apparatus] → H+ [Golgi apparatus] + n3m2masn [Golgi apparatus] + UDP [Golgi apparatus]. (No2), encoded by MGAT4B.
- pmet_HMR_7324 [Golgi apparatus] + 5.9481e-05 prot_P49641 [extracellular] → 2 mannose [Golgi apparatus] + nm2masn [Golgi apparatus]. (No2), encoded by MAN2A2.
- 7.5075e-05 prot_Q9UKM7 [extracellular] + pmet_HMR_7320 [Golgi apparatus] → (alpha-D-mannosyl)4-beta-D-mannosyl-diacetylchitobiosyl-L-asparagine (protein) [Golgi apparatus] + mannose [Golgi apparatus]. (No2), encoded by MAN1B1.
- 7.5075e-05 prot_O60476 [extracellular] + pmet_HMR_7320 [Golgi apparatus] → (alpha-D-mannosyl)4-beta-D-mannosyl-diacetylchitobiosyl-L-asparagine (protein) [Golgi apparatus] + mannose [Golgi apparatus]. (No3), encoded by MAN1A2.
- 7.5075e-05 prot_Q9UKM7 [extracellular] + pmet_HMR_7315 [Golgi apparatus] → (alpha-D-mannosyl)5-beta-D-mannosyl-diacetylchitobiosyl-L-asparagine (protein) (C) [Golgi apparatus] + mannose [Golgi apparatus]. (No2), encoded by MAN1B1.
- 7.5075e-05 prot_O60476 [extracellular] + pmet_HMR_7315 [Golgi apparatus] → (alpha-D-mannosyl)5-beta-D-mannosyl-diacetylchitobiosyl-L-asparagine (protein) (C) [Golgi apparatus] + mannose [Golgi apparatus]. (No3), encoded by MAN1A2.
- 7.5075e-05 prot_Q9UKM7 [extracellular] + pmet_HMR_7310 [Golgi apparatus] → (alpha-D-mannosyl)6-beta-D-mannosyl-diacetylchitobiosyl-L-asparagine (protein) (A) [Golgi apparatus] + mannose [Golgi apparatus]. (No2), encoded by MAN1B1.
- 7.5075e-05 prot_O60476 [extracellular] + pmet_HMR_7310 [Golgi apparatus] → (alpha-D-mannosyl)6-beta-D-mannosyl-diacetylchitobiosyl-L-asparagine (protein) (A) [Golgi apparatus] + mannose [Golgi apparatus]. (No3), encoded by MAN1A2.
- (alpha-D-mannosyl)7-beta-D-mannosyl-diacetylchitobiosyl-L-asparagine, isoform A (protein) + H2O → pmet_HMR_7313 in the Golgi apparatus. (arm), encoded by MAN1A1 or MAN1B1 or MAN1A2.
- 7.5075e-05 prot_P33908 [extracellular] + pmet_HMR_7313 [Golgi apparatus] → (alpha-D-mannosyl)6-beta-D-mannosyl-diacetylchitobiosyl-L-asparagine (protein) (C) [Golgi apparatus] + mannose [Golgi apparatus]. (No1), encoded by MAN1A1.
- (alpha-D-mannosyl)6-beta-D-mannosyl-diacetylchitobiosyl-L-asparagine (protein) (C) + H2O → pmet_HMR_7319 in the Golgi apparatus. (arm), encoded by MAN1A1 or MAN1B1 or MAN1A2.
- 7.5075e-05 prot_P33908 [extracellular] + pmet_HMR_7319 [Golgi apparatus] → (alpha-D-mannosyl)5-beta-D-mannosyl-diacetylchitobiosyl-L-asparagine (protein) (C) [Golgi apparatus] + mannose [Golgi apparatus]. (No1), encoded by MAN1A1.
- 7.5075e-05 prot_Q9UKM7 [extracellular] + pmet_HMR_7319 [Golgi apparatus] → (alpha-D-mannosyl)5-beta-D-mannosyl-diacetylchitobiosyl-L-asparagine (protein) (C) [Golgi apparatus] + mannose [Golgi apparatus]. (No2), encoded by MAN1B1.
- 7.5075e-05 prot_O60476 [extracellular] + pmet_HMR_7319 [Golgi apparatus] → (alpha-D-mannosyl)5-beta-D-mannosyl-diacetylchitobiosyl-L-asparagine (protein) (C) [Golgi apparatus] + mannose [Golgi apparatus]. (No3), encoded by MAN1A2.
- 7.5075e-05 prot_Q9UKM7 [extracellular] + pmet_HMR_7313 [Golgi apparatus] → (alpha-D-mannosyl)6-beta-D-mannosyl-diacetylchitobiosyl-L-asparagine (protein) (C) [Golgi apparatus] + mannose [Golgi apparatus]. (No2), encoded by MAN1B1.
- 7.5075e-05 prot_O60476 [extracellular] + pmet_HMR_7313 [Golgi apparatus] → (alpha-D-mannosyl)6-beta-D-mannosyl-diacetylchitobiosyl-L-asparagine (protein) (C) [Golgi apparatus] + mannose [Golgi apparatus]. (No3), encoded by MAN1A2.
- 7.5075e-05 prot_Q9UKM7 [extracellular] + pmet_HMR_7308 [Golgi apparatus] → (alpha-D-mannosyl)7-beta-D-mannosyl-diacetylchitobiosyl-L-asparagine, isoform A (protein) [Golgi apparatus] + mannose [Golgi apparatus]. (No2), encoded by MAN1B1.
- 7.5075e-05 prot_O60476 [extracellular] + pmet_HMR_7308 [Golgi apparatus] → (alpha-D-mannosyl)7-beta-D-mannosyl-diacetylchitobiosyl-L-asparagine, isoform A (protein) [Golgi apparatus] + mannose [Golgi apparatus]. (No3), encoded by MAN1A2.
- (alpha-D-mannosyl)8-beta-D-mannosyl-diacetylchitobiosyl-L-asparagine (protein) + H2O → pmet_HMR_7309 in the Golgi apparatus. (arm), encoded by MAN1A1 or MAN1B1 or MAN1A2.
- 7.5075e-05 prot_P33908 [extracellular] + pmet_HMR_7309 [Golgi apparatus] → (alpha-D-mannosyl)7-beta-D-mannosyl-diacetylchitobiosyl-L-asparagine, isoform C (protein) [Golgi apparatus] + mannose [Golgi apparatus]. (No1), encoded by MAN1A1.